One subsystem of Path2Models BMID000000140467, a genome-scale metabolic model of Marinomonas mediterranea (strain ATCC 700492 / JCM 21426 / NBRC 103028 / MMB-1): 8 reactions and 2 genes.
The model assigns no subsystems; reactions are grouped by the KEGG pathway of their KEGG reaction, so a group may be only a fragment of its pathway. Arrows are two-way because the pipeline did not curate directions.

1. R03089, EC 1.14.14.1
   H2O + estriol + NADP(+) <-> H(+) + 17beta-estradiol + dioxygen + NADPH  (intracellular)
   Genes: Marme_4095

2. 19-oxotestosterone,reduced-flavoprotein:oxygen oxidoreductase (aromatizing, formate-forming), EC 1.14.14.1
   H2O + an oxidized flavoprotein + 17beta-estradiol + formate <-> a reduced flavoprotein + 19-oxo-testosterone + dioxygen  (intracellular)
   Genes: MetaCyc_GCPW_4198_MONOMER

3. 19-oxoandrostenedione,reduced-flavoprotein:oxygen oxidoreductase (aromatizing, formate-forming), EC 1.14.14.1
   H2O + an oxidized flavoprotein + estrone + formate <-> a reduced flavoprotein + 3,17-dioxoandrost-4-en-19-al + dioxygen  (intracellular)
   Genes: MetaCyc_GCPW_4198_MONOMER

4. 19-hydroxyandrostenedione,reduced-flavoprotein:oxygen 19-oxidoreductase, EC 1.14.14.1
   2 H2O + an oxidized flavoprotein + 3,17-dioxoandrost-4-en-19-al <-> a reduced flavoprotein + dioxygen + 19-hydroxyandrost-4-ene-3,17-dione  (intracellular)
   Genes: MetaCyc_GCPW_4198_MONOMER

5. 19-hydroxytestosterone,reduced-flavoprotein:oxygen 19-oxidoreductase, EC 1.14.14.1
   2 H2O + an oxidized flavoprotein + 19-oxo-testosterone <-> a reduced flavoprotein + 19-hydroxytestosterone + dioxygen  (intracellular)
   Genes: MetaCyc_GCPW_4198_MONOMER

6. androstenedione,reduced-flavoprotein:oxygen 19-oxidoreductase, EC 1.14.14.1
   H2O + an oxidized flavoprotein + 19-hydroxyandrost-4-ene-3,17-dione <-> a reduced flavoprotein + androstenedione + dioxygen  (intracellular)
   Genes: MetaCyc_GCPW_4198_MONOMER

7. testosterone,reduced-flavoprotein:oxygen 19-oxidoreductase, EC 1.14.14.1
   H2O + an oxidized flavoprotein + 19-hydroxytestosterone <-> a reduced flavoprotein + testosterone + dioxygen  (intracellular)
   Genes: MetaCyc_GCPW_4198_MONOMER

8. R02356, EC 1.14.14.1
   H2O + 16alpha-hydroxyestrone + NADP(+) <-> H(+) + estrone + dioxygen + NADPH  (intracellular)
   Genes: Marme_4095

Subsystem: Steroid hormone biosynthesis